AGORA2 Klebsiella pneumoniae PR04: Terpenoid backbone biosynthesis
Organism: Klebsiella pneumoniae PR04
16 reactions and 16 genes.
Reactions are grouped by the subsystem they have in other AGORA2 strains.

1. Dimethylallyl-diphosphate:aspulvinone-E dimethylallyltransferase (DMADPMAT)
   Aspulvinone E + 2 Dimethylallyl diphosphate <-> Aspulvinone H + 2 Diphosphate  (cytoplasm)
   Genes: G421_RS08405

2. 1-deoxy-D-xylulose 5-phosphate synthase (DXPS), EC 4.1.3.37
   Glyceraldehyde 3-phosphate + H+ + Pyruvate -> CO2 + 1-deoxy-D-xylulose 5-phosphate  (cytoplasm)
   Genes: 1279040.3.801.peg
   MetaNetX MNXR55306

3. 1-deoxy-D-xylulose reductoisomerase, reversible (DXPRIr), EC 1.1.1.267
   1-deoxy-D-xylulose 5-phosphate + H+ + NADPH <-> 2-C-methyl-D-erythritol 4-phosphate + NADP+  (cytoplasm)
   Genes: G421_RS25225 or WP_019705886.1
   MetaNetX MNXR1818

4. 2-C-methyl-D-erythritol 4-phosphate cytidylyltransferase (MEPCT), EC 2.7.7.60
   2-C-methyl-D-erythritol 4-phosphate + CTP + H+ -> 4-(cytidine 5-diphospho)-2-C-methyl-D-erythritol + Diphosphate  (cytoplasm)
   Genes: G421_RS22420 or WP_032425206.1
   MetaNetX MNXR69431

5. 4-(cytidine 5-diphospho)-2-C-methyl-D-erythritol kinase (CDPMEK), EC 2.7.1.148
   4-(cytidine 5-diphospho)-2-C-methyl-D-erythritol + ATP -> 2-phospho-4-(cytidine 5-diphospho)-2-C-methyl-D-erythritol + ADP + H+  (cytoplasm)
   Genes: G421_RS06300
   MetaNetX MNXR1102

6. 2-C-methyl-D-erythritol 2,4-cyclodiphosphate synthase (MECDPS), EC 4.6.1.12
   2-phospho-4-(cytidine 5-diphospho)-2-C-methyl-D-erythritol -> 2-C-methyl-D-erythritol 2,4-cyclodiphosphate + CMP  (cytoplasm)
   Genes: WP_004181093.1 or G421_RS22415
   MetaNetX MNXR3474

7. 2C-methyl-D-erythritol 2,4 cyclodiphosphate dehydratase (MECDPDH2), EC 1.17.7.1
   2-C-methyl-D-erythritol 2,4-cyclodiphosphate + NADH -> 1-hydroxy-2-methyl-2-(E)-butenyl 4-diphosphate + H2O + NAD+  (cytoplasm)
   Genes: G421_RS23535
   MetaNetX MNXR55700

8. isopentenyl-diphosphateNAD(P)+ oxidoreductase (IPDPS2), EC 1.17.1.2
   1-hydroxy-2-methyl-2-(E)-butenyl 4-diphosphate + H+ + NADPH -> H2O + Isopentenyl diphosphate + NADP+  (cytoplasm)
   MetaNetX MNXR57060

9. geranylgeranyltranstransferase (GGTT), EC 2.5.1.81
   2-trans,6-trans,10-trans-geranylgeranyl diphosphate(3-) + Isopentenyl diphosphate -> all-trans-Pentaprenyl diphosphate + Diphosphate  (cytoplasm)
   Genes: WP_004144907.1 or G421_RS03280
   MetaNetX MNXR71442

10. trans-pentaprenyltranstransferase (PPTT), EC 2.5.1.90
   Isopentenyl diphosphate + all-trans-Pentaprenyl diphosphate -> all-trans-Hexaprenyl diphosphate + Diphosphate  (cytoplasm)
   Genes: G421_RS03280 or WP_004144907.1
   MetaNetX MNXR74519

11. trans-hexaprenyltranstransferase (HEXTT), EC 2.5.1.30
   all-trans-Hexaprenyl diphosphate + Isopentenyl diphosphate -> all-trans-Heptaprenyl diphosphate + Diphosphate  (cytoplasm)
   Genes: WP_004144907.1 or G421_RS03280
   MetaNetX MNXR69238

12. all-trans-Heptaprenyltransferase (HETT), EC 2.5.1.90
   all-trans-Heptaprenyl diphosphate + Isopentenyl diphosphate -> all-trans-Octaprenyl diphosphate + Diphosphate  (cytoplasm)
   Genes: WP_004144907.1 or G421_RS03280
   MetaNetX MNXR74518

13. dimethylallyl-diphosphate:leachianone-G 2-dimethylallyltransferase (LCNGDMAT)
   Dimethylallyl diphosphate + Leachianone G <-> Diphosphate + Sophoraflavanone G  (cytoplasm)
   Genes: G421_RS11180

14. dimethylallyl-diphosphate:naringenin 8-dimethylallyltransferase (NGNDMAT)
   Dimethylallyl diphosphate + Naringenin <-> Flavaprenin + Diphosphate  (cytoplasm)
   Genes: WP_002882914.1 or G421_RS17855

15. S-prenyl-L-cysteine:oxygen oxidoreductase (PCYSOR)
   H2O + O2 + Prenyl-L-cysteine -> L-cysteine + Hydrogen peroxide + Prenal  (cytoplasm)
   Genes: WP_002886721.1

16. solanesyl-diphosphate:4-hydroxybenzoate nonaprenyltransferase (SDPNPT)
   4-hydroxybenzoate + all-trans-Nonaprenyl diphosphate; solanesyl diphosphate <-> Nonaprenyl-4-hydroxybenzoate + Diphosphate  (cytoplasm)
   Genes: G421_RS08405

Genes: G421_RS06300, G421_RS08405, G421_RS25225, WP_019705886.1, 1279040.3.801.peg, WP_004144907.1, G421_RS03280, G421_RS11180, G421_RS23535, WP_004181093.1, G421_RS22415, G421_RS22420, WP_032425206.1, WP_002882914.1, G421_RS17855, WP_002886721.1